Galactose metabolism in Salmonella enterica subsp enterica serovar Pomona str ATCC 10729
Subsystem of AGORA2 Salmonella enterica subsp enterica serovar Pomona str ATCC 10729, a genome-scale metabolic model of Salmonella enterica subsp enterica serovar Pomona str ATCC 10729, version 2.01. It holds 10 reactions and 17 genes.

- 2-Dehydro-3-deoxy-D-galactonate 6-phosphate <-> Glyceraldehyde 3-phosphate + Pyruvate in the cytosol. 2-dehydro-3-deoxy-6-phosphogalactonate aldolase (EC 4.1.2.21), encoded by SEEPO729_RS03145. MetaNetX MNXR55208.
- 6-Phospho-D-galactose <-> D-Tagatose 6-phosphate in the cytosol. galactose-6-phosphate isomerase (EC 5.3.1.26), encoded by SEEPO729_RS18405 or WP_000151689.1. MetaNetX MNXR55526.
- Galactitol 1-phosphate + Nicotinamide adenine dinucleotide <-> proton + Nicotinamide adenine dinucleotide - reduced + D-Tagatose 6-phosphate in the cytosol. Galactitol-1-phosphate dehydrogenase (EC 1.1.1.251), encoded by (SEEPO729_RS02845 or WP_000844183.1) or (WP_000844183.1 or SEEPO729_RS02845). MetaNetX MNXR2713.
- ATP + D-Galactose -> ADP + D-galactopyranose 1-phosphate + proton in the cytosol. Galactokinase (EC 2.7.1.6), encoded by WP_001049372.1 or SEEPO729_RS15050. MetaNetX MNXR32659.
- D-galactopyranose 1-phosphate + proton + UTP <-> Diphosphate + UDP-D-galactose(2-) in the cytosol. Galactose-1-Phosphate Uridylyltransferase (EC 2.7.7.10, 2.7.7.64), encoded by SEEPO729_RS15045 or WP_000187473.1. Rhea 14212; KEGG R00502; MetaNetX MNXR100014.
- UDPglucose <-> UDP-D-galactose(2-) in the cytosol. UDPglucose 4-Epimerase (EC 5.1.3.2), encoded by WP_001265465.1 or SEEPO729_RS08290 or SEEPO729_RS15040. KEGG R00291; MetaNetX MNXR105057.
- D-galactopyranose 1-phosphate + UDPglucose <-> D-Glucose 1-phosphate + UDP-D-galactose(2-) in the cytosol. UDPglucose-Hexose-1-Phosphate Uridylyltransferase (EC 2.7.7.12), no gene assigned. KEGG R00955; MetaNetX MNXR105090.
- D-Glucose 1-phosphate + proton + UTP <-> Diphosphate + UDPglucose in the cytosol. UTP-Glucose-1-Phosphate Uridylyltransferase (EC 2.7.7.9), encoded by WP_000729450.1 or SEEPO729_RS08295 or SEEPO729_RS10145. MetaNetX MNXR69105.
- Galactitol 1-phosphate + Nicotinamide adenine dinucleotide <-> L-Tagatose 6-phosphate + Nicotinamide adenine dinucleotide - reduced in the cytosol. galactitol-1-phosphate:NAD+ oxidoreductase, encoded by SEEPO729_RS02845 or WP_000844183.1.
- 1,4-Lactone + Water <-> 4-Hydroxyacid + proton in the cytosol. 1,4-Lactone hydroxyacylhydrolase, encoded by WP_000560527.1 or WP_000365078.1.

Genes: SEEPO729_RS03145, SEEPO729_RS18405, WP_000151689.1, WP_001049372.1, SEEPO729_RS15050, SEEPO729_RS15045, WP_000187473.1, WP_000729450.1, SEEPO729_RS08295, SEEPO729_RS10145, SEEPO729_RS02845, WP_000844183.1, WP_000560527.1, WP_000365078.1, WP_001265465.1, SEEPO729_RS08290, SEEPO729_RS15040